Pathway: Metabolic pathways - Paenibacillus sp. FSL H7-0357 (part 2 of 7)
KEGG pathway paeh01100
Organism: Paenibacillus sp. FSL H7-0357 (Prokaryotes > Bacteria > Bacilli > Paenibacillus)
Genes are placed on KEGG's reference pathway by orthology. The organism may not use every step.

Riboflavin biosynthesis, plants and bacteria, GTP => riboflavin/FMN/FAD (module M00125, complete in this genome)
(1) GTP <=> 2,5-Diamino-6-(5-phospho-D-ribosylamino)pyrimidin-4(3H)-one. GTP + 4 H2O <=> Formate + 2,5-Diamino-6-(5-phospho-D-ribosylamino)pyrimidin-4(3H)-one + 2 Orthophosphate (R00425, EC 3.5.4.25). Catalysed by GTP cyclohydrolase II: H70357_16530; 3,4-dihydroxy 2-butanone 4-phosphate synthase / GTP cyclohydrolase II: H70357_23945.
(2) 2,5-Diamino-6-(5-phospho-D-ribosylamino)pyrimidin-4(3H)-one <=> 5-Amino-6-(5'-phosphoribosylamino)uracil. 2,5-Diamino-6-(5-phospho-D-ribosylamino)pyrimidin-4(3H)-one + H2O <=> 5-Amino-6-(5'-phosphoribosylamino)uracil + Ammonia (R03459, EC 3.5.4.26). Catalysed by diaminohydroxyphosphoribosylaminopyrimidine deaminase / 5-amino-6-(5-phosphoribosylamino)uracil reductase: H70357_23955.
(3) 5-Amino-6-(5'-phosphoribosylamino)uracil <=> 5-Amino-6-(5'-phospho-D-ribitylamino)uracil. 5-Amino-6-(5'-phospho-D-ribitylamino)uracil + NADP+ <=> 5-Amino-6-(5'-phosphoribosylamino)uracil + NADPH + H+ (R03458, EC 1.1.1.193). Catalysed by diaminohydroxyphosphoribosylaminopyrimidine deaminase / 5-amino-6-(5-phosphoribosylamino)uracil reductase: H70357_23955.
(4) 5-Amino-6-(5'-phospho-D-ribitylamino)uracil <=> 5-Amino-6-(1-D-ribitylamino)uracil. 5-Amino-6-(5'-phospho-D-ribitylamino)uracil + H2O <=> 5-Amino-6-(1-D-ribitylamino)uracil + Orthophosphate (R07280, EC 3.1.3.104). Catalysed by 5-amino-6-(5-phospho-D-ribitylamino)uracil phosphatase: H70357_29150.
(5) New starting compound: D-Ribulose 5-phosphate <=> L-3,4-Dihydroxybutan-2-one 4-phosphate. D-Ribulose 5-phosphate <=> L-3,4-Dihydroxybutan-2-one 4-phosphate + Formate (R07281, EC 4.1.99.12). Catalysed by 3,4-dihydroxy 2-butanone 4-phosphate synthase / GTP cyclohydrolase II: H70357_23945.
(6) 5-Amino-6-(1-D-ribitylamino)uracil + L-3,4-Dihydroxybutan-2-one 4-phosphate <=> 6,7-Dimethyl-8-(D-ribityl)lumazine. 5-Amino-6-(1-D-ribitylamino)uracil + L-3,4-Dihydroxybutan-2-one 4-phosphate <=> 6,7-Dimethyl-8-(D-ribityl)lumazine + 2 H2O + Orthophosphate (R04457, EC 2.5.1.78). Catalysed by 6,7-dimethyl-8-ribityllumazine synthase: ribH (H70357_23940).
(7) 6,7-Dimethyl-8-(D-ribityl)lumazine <=> Riboflavin. 2 6,7-Dimethyl-8-(D-ribityl)lumazine <=> Riboflavin + 5-Amino-6-(1-D-ribitylamino)uracil (R00066, EC 2.5.1.9). Catalysed by riboflavin synthase: H70357_23950.
(8) Riboflavin <=> FMN. ATP + Riboflavin <=> ADP + FMN (R00549, EC 2.7.1.26). Catalysed by riboflavin kinase / FMN adenylyltransferase: H70357_21285.
(9) FMN <=> FAD. ATP + FMN <=> Diphosphate + FAD (R00161, EC 2.7.7.2). Catalysed by riboflavin kinase / FMN adenylyltransferase: H70357_21285.

C5 isoprenoid biosynthesis, non-mevalonate pathway (module M00096, complete in this genome)
(1) D-Glyceraldehyde 3-phosphate + Pyruvate <=> 1-Deoxy-D-xylulose 5-phosphate. Pyruvate + D-Glyceraldehyde 3-phosphate <=> 1-Deoxy-D-xylulose 5-phosphate + CO2 (R05636, EC 2.2.1.7). Catalysed by 1-deoxy-D-xylulose-5-phosphate synthase: H70357_24960.
(2) 1-Deoxy-D-xylulose 5-phosphate <=> 2-C-Methyl-D-erythritol 4-phosphate. 2-C-Methyl-D-erythritol 4-phosphate + NADP+ <=> 1-Deoxy-D-xylulose 5-phosphate + NADPH + H+ (R05688, EC 1.1.1.267). Catalysed by 1-deoxy-D-xylulose-5-phosphate reductoisomerase: H70357_21345.
(3) 2-C-Methyl-D-erythritol 4-phosphate <=> 4-(Cytidine 5'-diphospho)-2-C-methyl-D-erythritol. 2-C-Methyl-D-erythritol 4-phosphate + CTP <=> 4-(Cytidine 5'-diphospho)-2-C-methyl-D-erythritol + Diphosphate (R05633, EC 2.7.7.60). Catalysed by 2-C-methyl-D-erythritol 4-phosphate cytidylyltransferase: H70357_32135.
(4) 4-(Cytidine 5'-diphospho)-2-C-methyl-D-erythritol <=> 2-Phospho-4-(cytidine 5'-diphospho)-2-C-methyl-D-erythritol. 4-(Cytidine 5'-diphospho)-2-C-methyl-D-erythritol + ATP <=> 2-Phospho-4-(cytidine 5'-diphospho)-2-C-methyl-D-erythritol + ADP (R05634, EC 2.7.1.148). Catalysed by 4-diphosphocytidyl-2-C-methyl-D-erythritol kinase: ipk (H70357_00175).
(5) 2-Phospho-4-(cytidine 5'-diphospho)-2-C-methyl-D-erythritol <=> 2-C-Methyl-D-erythritol 2,4-cyclodiphosphate. 2-Phospho-4-(cytidine 5'-diphospho)-2-C-methyl-D-erythritol <=> 2-C-Methyl-D-erythritol 2,4-cyclodiphosphate + CMP (R05637, EC 4.6.1.12). Catalysed by 2-C-methyl-D-erythritol 2,4-cyclodiphosphate synthase: H70357_32130.
(6) 2-C-Methyl-D-erythritol 2,4-cyclodiphosphate <=> 1-Hydroxy-2-methyl-2-butenyl 4-diphosphate. 2-C-Methyl-D-erythritol 2,4-cyclodiphosphate + 2 Reduced ferredoxin <=> 1-Hydroxy-2-methyl-2-butenyl 4-diphosphate + H2O + 2 Oxidized ferredoxin (R08689, EC 1.17.7.1). Catalysed by (E)-4-hydroxy-3-methylbut-2-enyl-diphosphate synthase: H70357_28160. Alternatively: 1-Hydroxy-2-methyl-2-butenyl 4-diphosphate + H2O + Oxidized flavodoxin <=> 2-C-Methyl-D-erythritol 2,4-cyclodiphosphate + Reduced flavodoxin (R10859, EC 1.17.7.3). Catalysed by (E)-4-hydroxy-3-methylbut-2-enyl-diphosphate synthase: H70357_28160.
(7) 1-Hydroxy-2-methyl-2-butenyl 4-diphosphate <=> Isopentenyl diphosphate. 1-Hydroxy-2-methyl-2-butenyl 4-diphosphate + 2 Reduced ferredoxin + 2 H+ <=> Isopentenyl diphosphate + 2 Oxidized ferredoxin + H2O (R05884, EC 1.17.7.4). Catalysed by 4-hydroxy-3-methylbut-2-en-1-yl diphosphate reductase: H70357_10035.
(8) Isopentenyl diphosphate <=> Dimethylallyl diphosphate (R01123, EC 5.3.3.2). Catalysed by isopentenyl-diphosphate Delta-isomerase: H70357_32985.

Heme biosynthesis, bacteria, glutamyl-tRNA => coproporphyrin III => heme (module M00926, complete in this genome)
(1) L-Glutamyl-tRNA(Glu) <=> (S)-4-Amino-5-oxopentanoate. L-Glutamyl-tRNA(Glu) + NADPH + H+ <=> (S)-4-Amino-5-oxopentanoate + tRNA(Glu) + NADP+ (R04109, EC 1.2.1.70). Catalysed by glutamyl-tRNA reductase: H70357_27925.
(2) (S)-4-Amino-5-oxopentanoate <=> 5-Aminolevulinate. 5-Aminolevulinate <=> (S)-4-Amino-5-oxopentanoate (R02272, EC 5.4.3.8). Catalysed by glutamate-1-semialdehyde 2,1-aminomutase: H70357_03120, H70357_27895.
(3) 5-Aminolevulinate <=> Porphobilinogen. 2 5-Aminolevulinate <=> Porphobilinogen + 2 H2O (R00036, EC 4.2.1.24). Catalysed by porphobilinogen synthase: H70357_27900.
(4) Porphobilinogen <=> Hydroxymethylbilane. 4 Porphobilinogen + H2O <=> Hydroxymethylbilane + 4 Ammonia (R00084, EC 2.5.1.61). Catalysed by hydroxymethylbilane synthase: H70357_27910.
(5) Hydroxymethylbilane <=> Uroporphyrinogen III. Hydroxymethylbilane <=> Uroporphyrinogen III + H2O (R03165, EC 4.2.1.75). Catalysed by uroporphyrinogen-III synthase: H70357_33200; uroporphyrinogen III methyltransferase / synthase: H70357_27905.
(6) Uroporphyrinogen III <=> Coproporphyrinogen III. Uroporphyrinogen III <=> Coproporphyrinogen III + 4 CO2 (R03197, EC 4.1.1.37). Catalysed by uroporphyrinogen decarboxylase: H70357_12745.
(7) Coproporphyrinogen III <=> Coproporphyrin III. Coproporphyrinogen III + 3 Oxygen <=> Coproporphyrin III + 3 Hydrogen peroxide (R04178, EC 1.3.3.15). Catalysed by protoporphyrinogen/coproporphyrinogen III oxidase: H70357_12755.
(8) Coproporphyrin III <=> Fe-coproporphyrin III. Fe-coproporphyrin III + 2 H+ <=> Coproporphyrin III + Fe2+ (R11329, EC 4.99.1.9). Catalysed by protoporphyrin/coproporphyrin ferrochelatase: H70357_07505, H70357_12750.
(9) Fe-coproporphyrin III <=> Heme. Fe-coproporphyrin III + 2 Hydrogen peroxide <=> Heme + 2 CO2 + 4 H2O (R11522, EC 1.3.98.5). Catalysed by hydrogen peroxide-dependent heme synthase: H70357_29035.

Lysine biosynthesis, DAP aminotransferase pathway, aspartate => lysine (module M00527, complete in this genome)
(1) L-Aspartate <=> 4-Phospho-L-aspartate. Reaction R00480 (H70357_21240, H70357_25070), as in step 1 of module M00017.
(2) 4-Phospho-L-aspartate <=> L-Aspartate 4-semialdehyde. Reaction R02291 (H70357_15495), as in step 2 of module M00017.
(3) L-Aspartate 4-semialdehyde <=> (2S,4S)-4-Hydroxy-2,3,4,5-tetrahydrodipicolinate. L-Aspartate 4-semialdehyde + Pyruvate <=> (2S,4S)-4-Hydroxy-2,3,4,5-tetrahydrodipicolinate + H2O (R10147, EC 4.3.3.7). Catalysed by 4-hydroxy-tetrahydrodipicolinate synthase: H70357_21085, H70357_21235.
(4) (2S,4S)-4-Hydroxy-2,3,4,5-tetrahydrodipicolinate <=> 2,3,4,5-Tetrahydrodipicolinate. 2,3,4,5-Tetrahydrodipicolinate + NAD+ + H2O <=> (2S,4S)-4-Hydroxy-2,3,4,5-tetrahydrodipicolinate + NADH + H+ (R04198, EC 1.17.1.8). Catalysed by 4-hydroxy-tetrahydrodipicolinate reductase: H70357_23500. Alternatively: 2,3,4,5-Tetrahydrodipicolinate + NADP+ + H2O <=> (2S,4S)-4-Hydroxy-2,3,4,5-tetrahydrodipicolinate + NADPH + H+ (R04199, EC 1.17.1.8). Catalysed by 4-hydroxy-tetrahydrodipicolinate reductase: H70357_23500.
(5) 2,3,4,5-Tetrahydrodipicolinate <=> LL-2,6-Diaminoheptanedioate. LL-2,6-Diaminoheptanedioate + 2-Oxoglutarate <=> 2,3,4,5-Tetrahydrodipicolinate + L-Glutamate + H2O (R07613, EC 2.6.1.83). Catalysed by LL-diaminopimelate aminotransferase: H70357_19765, H70357_26475.
(6) LL-2,6-Diaminoheptanedioate <=> meso-2,6-Diaminoheptanedioate (R02735, EC 5.1.1.7). Catalysed by diaminopimelate epimerase: H70357_14980.
(7) meso-2,6-Diaminoheptanedioate <=> L-Lysine. meso-2,6-Diaminoheptanedioate <=> L-Lysine + CO2 (R00451, EC 4.1.1.20). Catalysed by diaminopimelate decarboxylase: H70357_23995.

Deoxyribonucleotide biosynthesis, ADP/GDP/CDP/UDP => dATP/dGTP/dCTP/dUTP (module M00053, complete in this genome)
(1) ADP <=> dADP. dADP + Thioredoxin disulfide + H2O <=> Thioredoxin + ADP (R02017, EC 1.17.4.1). Catalysed by ribonucleoside-diphosphate reductase alpha chain: H70357_02360, H70357_13180, H70357_18505; ribonucleoside-diphosphate reductase beta chain: H70357_02355, H70357_18500.
(2) dADP <=> dATP. ATP + dADP <=> ADP + dATP (R01137, EC 2.7.4.6). Catalysed by nucleoside-diphosphate kinase: H70357_23645.
(3) New starting compound: GDP <=> dGDP. dGDP + Thioredoxin disulfide + H2O <=> GDP + Thioredoxin (R02019, EC 1.17.4.1). Catalysed by ribonucleoside-diphosphate reductase alpha chain: H70357_02360, H70357_13180, H70357_18505; ribonucleoside-diphosphate reductase beta chain: H70357_02355, H70357_18500.
(4) dGDP <=> dGTP. ATP + dGDP <=> ADP + dGTP (R01857, EC 2.7.4.6). Catalysed by nucleoside-diphosphate kinase: H70357_23645.
(5) New starting compound: CDP <=> dCDP. dCDP + Thioredoxin disulfide + H2O <=> Thioredoxin + CDP (R02024, EC 1.17.4.1). Catalysed by ribonucleoside-diphosphate reductase alpha chain: H70357_02360, H70357_13180, H70357_18505; ribonucleoside-diphosphate reductase beta chain: H70357_02355, H70357_18500.
(6) dCDP <=> dCTP. ATP + dCDP <=> ADP + dCTP (R02326, EC 2.7.4.6). Catalysed by nucleoside-diphosphate kinase: H70357_23645.
(7) New starting compound: UDP <=> dUDP. dUDP + Thioredoxin disulfide + H2O <=> Thioredoxin + UDP (R02018, EC 1.17.4.1). Catalysed by ribonucleoside-diphosphate reductase alpha chain: H70357_02360, H70357_13180, H70357_18505; ribonucleoside-diphosphate reductase beta chain: H70357_02355, H70357_18500.
(8) dUDP <=> dUTP. ATP + dUDP <=> ADP + dUTP (R02331, EC 2.7.4.6). Catalysed by nucleoside-diphosphate kinase: H70357_23645.

PreQ1 biosynthesis, GTP => 7-Aminomethyl-7-deazaguanine (module M00988, complete in this genome)
(1) GTP <=> Formamidopyrimidine nucleoside triphosphate. GTP + H2O <=> Formamidopyrimidine nucleoside triphosphate (R00428, EC 3.5.4.16). Catalysed by GTP cyclohydrolase IA: H70357_03045.
(2) Formamidopyrimidine nucleoside triphosphate <=> 2,5-Diaminopyrimidine nucleoside triphosphate. Formamidopyrimidine nucleoside triphosphate + H2O <=> 2,5-Diaminopyrimidine nucleoside triphosphate + Formate (R05046, EC 3.5.4.16). Catalysed by GTP cyclohydrolase IA: H70357_03045.
(3) 2,5-Diaminopyrimidine nucleoside triphosphate <=> 2,5-Diamino-6-(5'-triphosphoryl-3',4'-trihydroxy-2'-oxopentyl)-amino-4-oxopyrimidine (R05048, EC 3.5.4.16). Catalysed by GTP cyclohydrolase IA: H70357_03045.
(4) 2,5-Diamino-6-(5'-triphosphoryl-3',4'-trihydroxy-2'-oxopentyl)-amino-4-oxopyrimidine <=> 7,8-Dihydroneopterin 3'-triphosphate. 7,8-Dihydroneopterin 3'-triphosphate + H2O <=> 2,5-Diamino-6-(5'-triphosphoryl-3',4'-trihydroxy-2'-oxopentyl)-amino-4-oxopyrimidine (R04639, EC 3.5.4.16). Catalysed by GTP cyclohydrolase IA: H70357_03045.
(5) 7,8-Dihydroneopterin 3'-triphosphate <=> 6-Carboxy-5,6,7,8-tetrahydropterin. 7,8-Dihydroneopterin 3'-triphosphate + H2O <=> 6-Carboxy-5,6,7,8-tetrahydropterin + Acetaldehyde + Triphosphate (R09959, EC 4.1.2.50). Catalysed by 6-pyruvoyltetrahydropterin/6-carboxytetrahydropterin synthase: H70357_19545.
(6) 6-Carboxy-5,6,7,8-tetrahydropterin <=> 7-Carboxy-7-carbaguanine. 6-Carboxy-5,6,7,8-tetrahydropterin <=> 7-Carboxy-7-carbaguanine + Ammonia (R10002, EC 4.3.99.3). Catalysed by 7-carboxy-7-deazaguanine synthase: H70357_19540.
(7) 7-Carboxy-7-carbaguanine <=> 7-Cyano-7-carbaguanine. 2 ATP + Ammonia + 7-Carboxy-7-carbaguanine <=> 2 AMP + 2 Diphosphate + 7-Cyano-7-carbaguanine (R09978, EC 6.3.4.20). Catalysed by 7-cyano-7-deazaguanine synthase: H70357_19550.
(8) 7-Cyano-7-carbaguanine <=> 7-Aminomethyl-7-carbaguanine. 7-Aminomethyl-7-carbaguanine + 2 NADP+ <=> 7-Cyano-7-carbaguanine + 2 NADPH + 2 H+ (R07605, EC 1.7.1.13). Catalysed by 7-cyano-7-deazaguanine reductase: H70357_19555.

Shikimate pathway, phosphoenolpyruvate + erythrose-4P => chorismate (module M00022, complete in this genome)
(1) Phosphoenolpyruvate + D-Erythrose 4-phosphate <=> 2-Dehydro-3-deoxy-D-arabino-heptonate 7-phosphate. Phosphoenolpyruvate + D-Erythrose 4-phosphate + H2O <=> 2-Dehydro-3-deoxy-D-arabino-heptonate 7-phosphate + Orthophosphate (R01826, EC 2.5.1.54). Catalysed by 3-deoxy-7-phosphoheptulonate synthase: H70357_10040; 3-deoxy-7-phosphoheptulonate synthase / chorismate mutase: H70357_30785.
(2) 2-Dehydro-3-deoxy-D-arabino-heptonate 7-phosphate <=> 3-Dehydroquinate. 2-Dehydro-3-deoxy-D-arabino-heptonate 7-phosphate <=> 3-Dehydroquinate + Orthophosphate (R03083, EC 4.2.3.4). Catalysed by 3-dehydroquinate synthase: H70357_23625.
(3) 3-Dehydroquinate <=> 3-Dehydroshikimate. 3-Dehydroquinate <=> 3-Dehydroshikimate + H2O (R03084, EC 4.2.1.10). Catalysed by 3-dehydroquinate dehydratase I: H70357_04365.
(4) 3-Dehydroshikimate <=> Shikimate. Shikimate + NADP+ <=> 3-Dehydroshikimate + NADPH + H+ (R02413, EC 1.1.1.25). Catalysed by shikimate dehydrogenase: H70357_08915.
(5) Shikimate <=> Shikimate 3-phosphate. ATP + Shikimate <=> ADP + Shikimate 3-phosphate (R02412, EC 2.7.1.71). Catalysed by shikimate kinase: H70357_14770.
(6) Shikimate 3-phosphate <=> 5-O-(1-Carboxyvinyl)-3-phosphoshikimate. Phosphoenolpyruvate + Shikimate 3-phosphate <=> Orthophosphate + 5-O-(1-Carboxyvinyl)-3-phosphoshikimate (R03460, EC 2.5.1.19). Catalysed by 3-phosphoshikimate 1-carboxyvinyltransferase: H70357_14780.
(7) 5-O-(1-Carboxyvinyl)-3-phosphoshikimate <=> Chorismate. 5-O-(1-Carboxyvinyl)-3-phosphoshikimate <=> Chorismate + Orthophosphate (R01714, EC 4.2.3.5). Catalysed by chorismate synthase: H70357_23630.

Pyrimidine deoxyribonucleotide biosynthesis, UDP => dTTP (module M00938, complete in this genome)
(1) UDP <=> dUDP. Reaction R02018 (H70357_02360, H70357_13180, H70357_18505, H70357_02355, H70357_18500), as in step 7 of module M00053.
(2) dUDP <=> dUTP. Reaction R02331 (H70357_23645), as in step 8 of module M00053.
(3) dUTP <=> dUMP. dUTP + H2O <=> dUMP + Diphosphate (R02100, EC 3.6.1.23). Catalysed by dUTP diphosphatase: H70357_21260.
(4) dUMP <=> dTMP. dUMP + 5,10-Methylenetetrahydrofolate <=> Dihydrofolate + dTMP (R02101, EC 2.1.1.45). Catalysed by thymidylate synthase: H70357_20120. Alternatively: 5,10-Methylenetetrahydrofolate + dUMP + NADPH + H+ <=> Tetrahydrofolate + dTMP + NADP+ (R06613, EC 2.1.1.148). Catalysed by thymidylate synthase (FAD): H70357_04950.
(5) dTMP <=> dTDP. ATP + dTMP <=> ADP + dTDP (R02094, EC 2.7.4.9). Catalysed by dTMP kinase: H70357_00085.
(6) dTDP <=> dTTP. ATP + dTDP <=> ADP + dTTP (R02093, EC 2.7.4.6). Catalysed by nucleoside-diphosphate kinase: H70357_23645.

UDP-MurNAc biosynthesis, Fru-6P => UDP-MurNAc (module M00995, complete in this genome)
(1) D-Fructose 6-phosphate <=> D-Glucosamine 6-phosphate. L-Glutamine + D-Fructose 6-phosphate <=> L-Glutamate + D-Glucosamine 6-phosphate (R00768, EC 2.6.1.16). Catalysed by glutamine---fructose-6-phosphate transaminase (isomerizing): H70357_31460.
(2) D-Glucosamine 6-phosphate <=> alpha-D-Glucosamine 1-phosphate. alpha-D-Glucosamine 1-phosphate <=> D-Glucosamine 6-phosphate (R02060, EC 5.4.2.10). Catalysed by phosphoglucosamine mutase: H70357_31470.
(3) alpha-D-Glucosamine 1-phosphate <=> N-Acetyl-alpha-D-glucosamine 1-phosphate. Acetyl-CoA + alpha-D-Glucosamine 1-phosphate <=> CoA + N-Acetyl-alpha-D-glucosamine 1-phosphate (R05332, EC 2.3.1.157). Catalysed by bifunctional UDP-N-acetylglucosamine pyrophosphorylase / glucosamine-1-phosphate N-acetyltransferase: glmU (H70357_00190).
(4) N-Acetyl-alpha-D-glucosamine 1-phosphate <=> UDP-N-acetyl-alpha-D-glucosamine. UTP + N-Acetyl-alpha-D-glucosamine 1-phosphate <=> Diphosphate + UDP-N-acetyl-alpha-D-glucosamine (R00416, EC 2.7.7.23). Catalysed by bifunctional UDP-N-acetylglucosamine pyrophosphorylase / glucosamine-1-phosphate N-acetyltransferase: glmU.
(5) UDP-N-acetyl-alpha-D-glucosamine <=> UDP-N-acetyl-3-(1-carboxyvinyl)-D-glucosamine. Phosphoenolpyruvate + UDP-N-acetyl-alpha-D-glucosamine <=> UDP-N-acetyl-3-(1-carboxyvinyl)-D-glucosamine + Orthophosphate (R00660, EC 2.5.1.7). Catalysed by UDP-N-acetylglucosamine 1-carboxyvinyltransferase: H70357_00620, H70357_26590, H70357_32850.
(6) UDP-N-acetyl-3-(1-carboxyvinyl)-D-glucosamine <=> UDP-N-acetylmuramate. UDP-N-acetylmuramate + NAD+ <=> UDP-N-acetyl-3-(1-carboxyvinyl)-D-glucosamine + NADH + H+ (R03191, EC 1.3.1.98). Catalysed by UDP-N-acetylmuramate dehydrogenase: murB (H70357_19575). Alternatively: UDP-N-acetylmuramate + NADP+ <=> UDP-N-acetyl-3-(1-carboxyvinyl)-D-glucosamine + NADPH + H+ (R03192, EC 1.3.1.98). Catalysed by UDP-N-acetylmuramate dehydrogenase: murB.

Ornithine biosynthesis, glutamate => ornithine (module M00028, complete in this genome)
(1) L-Glutamate <=> N-Acetyl-L-glutamate. Acetyl-CoA + L-Glutamate <=> CoA + N-Acetyl-L-glutamate (R00259, EC 2.3.1.1). Catalysed by amino-acid N-acetyltransferase: H70357_27090; glutamate N-acetyltransferase / amino-acid N-acetyltransferase: H70357_32590; N-acetylglutamate synthase: H70357_12655; N-acetylglutamate synthase: H70357_02230.
(2) N-Acetyl-L-glutamate <=> N-Acetyl-L-glutamate 5-phosphate. ATP + N-Acetyl-L-glutamate <=> ADP + N-Acetyl-L-glutamate 5-phosphate (R02649, EC 2.7.2.8). Catalysed by acetylglutamate kinase: H70357_32585.
(3) N-Acetyl-L-glutamate 5-phosphate <=> N-Acetyl-L-glutamate 5-semialdehyde. N-Acetyl-L-glutamate 5-semialdehyde + Orthophosphate + NADP+ <=> N-Acetyl-L-glutamate 5-phosphate + NADPH + H+ (R03443, EC 1.2.1.38). Catalysed by N-acetyl-gamma-glutamyl-phosphate reductase: argC (H70357_32595).
(4) N-Acetyl-L-glutamate 5-semialdehyde <=> N-Acetylornithine. N-Acetylornithine + 2-Oxoglutarate <=> N-Acetyl-L-glutamate 5-semialdehyde + L-Glutamate (R02283, EC 2.6.1.11). Catalysed by acetylornithine/N-succinyldiaminopimelate aminotransferase: H70357_32575.
(5) N-Acetylornithine <=> L-Ornithine. N-Acetylornithine + L-Glutamate <=> L-Ornithine + N-Acetyl-L-glutamate (R02282, EC 2.3.1.35). Catalysed by glutamate N-acetyltransferase / amino-acid N-acetyltransferase: H70357_32590.

Guanine ribonucleotide biosynthesis, IMP => GDP,GTP (module M00050, complete in this genome)
(1) IMP <=> Xanthosine 5'-phosphate. IMP + NAD+ + H2O <=> Xanthosine 5'-phosphate + NADH + H+ (R01130, EC 1.1.1.205). Catalysed by IMP dehydrogenase: H70357_00405, H70357_27970.
(2) Xanthosine 5'-phosphate <=> GMP. ATP + Xanthosine 5'-phosphate + Ammonia <=> AMP + Diphosphate + GMP (R01230, EC 6.3.5.2). Catalysed by GMP synthase (glutamine-hydrolysing): H70357_03195. Alternatively: ATP + Xanthosine 5'-phosphate + L-Glutamine + H2O <=> AMP + Diphosphate + GMP + L-Glutamate (R01231, EC 6.3.5.2). Catalysed by GMP synthase (glutamine-hydrolysing): H70357_03195.
(3) GMP <=> GDP. ATP + GMP <=> ADP + GDP (R00332, EC 2.7.4.8). Catalysed by guanylate kinase: H70357_15020.
(4) GDP <=> GTP. ATP + GDP <=> ADP + GTP (R00330, EC 2.7.4.6). Catalysed by nucleoside-diphosphate kinase: H70357_23645.

Pyrimidine ribonucleotide biosynthesis, UMP => UDP/UTP,CDP/CTP (module M00052, complete in this genome)
(1) UMP <=> UDP. ATP + UMP <=> ADP + UDP (R00158, EC 2.7.4.22). Catalysed by uridylate kinase: pyrH (H70357_12195), pyrH (H70357_21365).
(2) UDP <=> UTP. ATP + UDP <=> ADP + UTP (R00156, EC 2.7.4.6). Catalysed by nucleoside-diphosphate kinase: H70357_23645.
(3) UTP <=> CTP. ATP + UTP + Ammonia <=> ADP + Orthophosphate + CTP (R00571, EC 6.3.4.2). Catalysed by CTP synthase: H70357_00600. Alternatively: ATP + UTP + L-Glutamine + H2O <=> ADP + Orthophosphate + CTP + L-Glutamate (R00573, EC 6.3.4.2). Catalysed by CTP synthase: H70357_00600.
(4) CTP <=> CDP. ATP + CDP <=> ADP + CTP (R00570, EC 2.7.4.6). Catalysed by nucleoside-diphosphate kinase: H70357_23645.

Glucuronate degradation, glucuronate => pyruvate + glyceraldehyde-3P (module M00061, complete in this genome)
(1) D-Glucuronate <=> D-Fructuronate (R01482, EC 5.3.1.12). Catalysed by glucuronate isomerase: H70357_25555, H70357_25835.
(2) D-Fructuronate <=> D-Mannonate. D-Mannonate + NAD+ <=> D-Fructuronate + NADH + H+ (R02454, EC 1.1.1.57). Catalysed by fructuronate reductase: H70357_25840.
(3) D-Mannonate <=> 2-Dehydro-3-deoxy-D-gluconate. D-Mannonate <=> 2-Dehydro-3-deoxy-D-gluconate + H2O (R05606, EC 4.2.1.8). Catalysed by mannonate dehydratase: H70357_25845; mannonate dehydratase: H70357_29705.
(4) 2-Dehydro-3-deoxy-D-gluconate <=> 2-Dehydro-3-deoxy-6-phospho-D-gluconate. ATP + 2-Dehydro-3-deoxy-D-gluconate <=> ADP + 2-Dehydro-3-deoxy-6-phospho-D-gluconate (R01541, EC 2.7.1.45). Catalysed by 2-dehydro-3-deoxygluconokinase: H70357_18000, H70357_27150, H70357_30685.
(5) 2-Dehydro-3-deoxy-6-phospho-D-gluconate <=> Pyruvate + D-Glyceraldehyde 3-phosphate. 2-Dehydro-3-deoxy-6-phospho-D-gluconate <=> D-Glyceraldehyde 3-phosphate + Pyruvate (R05605, EC 4.1.2.14). Catalysed by 2-dehydro-3-deoxyphosphogluconate aldolase / (4S)-4-hydroxy-2-oxoglutarate aldolase: H70357_18005, H70357_27145.

Pantothenate biosynthesis, valine/L-aspartate => pantothenate (module M00119, complete in this genome)
(1) L-Valine <=> 3-Methyl-2-oxobutanoic acid. Reaction R01214 (H70357_27710), as in step 5 of module M00019.
(2) 3-Methyl-2-oxobutanoic acid <=> 2-Dehydropantoate. 5,10-Methylenetetrahydrofolate + 3-Methyl-2-oxobutanoic acid + H2O <=> Tetrahydrofolate + 2-Dehydropantoate (R01226, EC 2.1.2.11). Catalysed by 3-methyl-2-oxobutanoate hydroxymethyltransferase: H70357_23470.
(3) 2-Dehydropantoate <=> (R)-Pantoate. (R)-Pantoate + NADP+ <=> 2-Dehydropantoate + NADPH + H+ (R02472, EC 1.1.1.169). Catalysed by 2-dehydropantoate 2-reductase: H70357_03495, H70357_22045, H70357_26690.
(4) New starting compound: L-Aspartate <=> beta-Alanine. L-Aspartate <=> beta-Alanine + CO2 (R00489, EC 4.1.1.11). Catalysed by aspartate 1-decarboxylase: H70357_23460.
(5) (R)-Pantoate + beta-Alanine <=> Pantothenate. ATP + (R)-Pantoate + beta-Alanine <=> AMP + Diphosphate + Pantothenate (R02473, EC 6.3.2.1). Catalysed by pantoate--beta-alanine ligase: H70357_23465.

Coenzyme A biosynthesis, pantothenate => CoA (module M00120, complete in this genome)
(1) Pantothenate <=> D-4'-Phosphopantothenate. ATP + Pantothenate <=> ADP + D-4'-Phosphopantothenate (R03018, EC 2.7.1.33). Catalysed by type III pantothenate kinase: H70357_00315.
(2) D-4'-Phosphopantothenate <=> (R)-4'-Phosphopantothenoyl-L-cysteine. CTP + D-4'-Phosphopantothenate + L-Cysteine <=> CMP + Diphosphate + (R)-4'-Phosphopantothenoyl-L-cysteine (R04231, EC 6.3.2.5). Catalysed by phosphopantothenoylcysteine decarboxylase / phosphopantothenate---cysteine ligase: H70357_15030.
(3) (R)-4'-Phosphopantothenoyl-L-cysteine <=> Pantetheine 4'-phosphate. (R)-4'-Phosphopantothenoyl-L-cysteine <=> Pantetheine 4'-phosphate + CO2 (R03269, EC 4.1.1.36). Catalysed by phosphopantothenoylcysteine decarboxylase / phosphopantothenate---cysteine ligase: H70357_15030.
(4) Pantetheine 4'-phosphate <=> Dephospho-CoA. ATP + Pantetheine 4'-phosphate <=> Diphosphate + Dephospho-CoA (R03035, EC 2.7.7.3). Catalysed by pantetheine-phosphate adenylyltransferase: coaD (H70357_16270).
(5) Dephospho-CoA <=> CoA. ATP + Dephospho-CoA <=> ADP + CoA (R00130, EC 2.7.1.24). Catalysed by dephospho-CoA kinase: H70357_11330.

Galacturonate degradation, bacteria, galacturonate => pyruvate + glyceraldehyde-3P (module M00631, complete in this genome)
(1) D-Galacturonate <=> D-Tagaturonate (R01983, EC 5.3.1.12). Catalysed by glucuronate isomerase: H70357_25555, H70357_25835.
(2) D-Tagaturonate <=> D-Altronate. D-Altronate + NAD+ <=> D-Tagaturonate + NADH + H+ (R02555, EC 1.1.1.58). Catalysed by tagaturonate reductase: H70357_25545.
(3) D-Altronate <=> 2-Dehydro-3-deoxy-D-gluconate. D-Altronate <=> 2-Dehydro-3-deoxy-D-gluconate + H2O (R01540, EC 4.2.1.7). Catalysed by altronate hydrolase: H70357_25550.
(4) 2-Dehydro-3-deoxy-D-gluconate <=> 2-Dehydro-3-deoxy-6-phospho-D-gluconate. Reaction R01541 (H70357_18000, H70357_27150, H70357_30685), as in step 4 of module M00061.
(5) 2-Dehydro-3-deoxy-6-phospho-D-gluconate <=> Pyruvate + D-Glyceraldehyde 3-phosphate. Reaction R05605 (H70357_18005, H70357_27145), as in step 5 of module M00061.

Molybdenum cofactor biosynthesis, GTP => molybdenum cofactor (module M00880, complete in this genome)
(1) GTP <=> (8S)-3',8-Cyclo-7,8-dihydroguanosine 5'-triphosphate. GTP + S-Adenosyl-L-methionine + Reduced acceptor <=> (8S)-3',8-Cyclo-7,8-dihydroguanosine 5'-triphosphate + 5'-Deoxyadenosine + L-Methionine + Acceptor (R09394, EC 4.1.99.22). Catalysed by GTP 3',8-cyclase: H70357_16365, H70357_17775, H70357_33015.
(2) (8S)-3',8-Cyclo-7,8-dihydroguanosine 5'-triphosphate <=> Precursor Z. (8S)-3',8-Cyclo-7,8-dihydroguanosine 5'-triphosphate + H2O <=> Precursor Z + Diphosphate (R11372, EC 4.6.1.17). Catalysed by cyclic pyranopterin monophosphate synthase: moaC (H70357_05770).
(3) Precursor Z <=> Molybdopterin. Precursor Z + 2 Thiocarboxy-[sulfur-carrier protein] <=> Molybdopterin + 2 Sulfur-carrier protein (R09395, EC 2.8.1.12). Catalysed by MoaE-MoaD fusion protein: H70357_10425.
(4) Molybdopterin <=> Adenylated molybdopterin. ATP + Molybdopterin <=> Diphosphate + Adenylated molybdopterin (R09726, EC 2.7.7.75). Catalysed by molybdopterin adenylyltransferase: H70357_20635; molybdopterin adenylyltransferase: H70357_05775.
(5) Adenylated molybdopterin <=> Molybdoenzyme molybdenum cofactor. Adenylated molybdopterin + Molybdate <=> Molybdoenzyme molybdenum cofactor + AMP + H2O (R09735, EC 2.10.1.1). Catalysed by molybdopterin molybdotransferase: H70357_19905.

Adenine ribonucleotide biosynthesis, IMP => ADP,ATP (module M00049, complete in this genome)
(1) IMP <=> N6-(1,2-Dicarboxyethyl)-AMP. GTP + IMP + L-Aspartate <=> GDP + Orthophosphate + N6-(1,2-Dicarboxyethyl)-AMP (R01135, EC 6.3.4.4). Catalysed by adenylosuccinate synthase: H70357_35200.
(2) N6-(1,2-Dicarboxyethyl)-AMP <=> AMP. N6-(1,2-Dicarboxyethyl)-AMP <=> Fumarate + AMP (R01083, EC 4.3.2.2). Catalysed by adenylosuccinate lyase: H70357_03305.
(3) AMP <=> ADP. ATP + AMP <=> 2 ADP (R00127, EC 2.7.4.3). Catalysed by adenylate kinase: H70357_31895.
(4) ADP <=> ATP. ATP + NDP <=> ADP + Nucleoside triphosphate (R00331, EC 2.7.4.6). Catalysed by nucleoside-diphosphate kinase: H70357_23645.

C1-unit interconversion, prokaryotes (module M00140, complete in this genome)
(1) Tetrahydrofolate <=> 5,10-Methylenetetrahydrofolate. 5,10-Methylenetetrahydrofolate + Glycine + H2O <=> Tetrahydrofolate + L-Serine (R00945, EC 2.1.2.1). Catalysed by glycine hydroxymethyltransferase: H70357_32920.
(2) 5,10-Methylenetetrahydrofolate <=> 5,10-Methenyltetrahydrofolate. 5,10-Methylenetetrahydrofolate + NADP+ <=> 5,10-Methenyltetrahydrofolate + NADPH (R01220, EC 1.5.1.5). Catalysed by methylenetetrahydrofolate dehydrogenase (NADP+) / methenyltetrahydrofolate cyclohydrolase: H70357_24980.
(3) 5,10-Methenyltetrahydrofolate <=> 10-Formyltetrahydrofolate. 5,10-Methenyltetrahydrofolate + H2O <=> 10-Formyltetrahydrofolate + H+ (R01655, EC 3.5.4.9). Catalysed by methylenetetrahydrofolate dehydrogenase (NADP+) / methenyltetrahydrofolate cyclohydrolase: H70357_24980.
(4) 10-Formyltetrahydrofolate <=> Tetrahydrofolate. Tetrahydrofolate + Formate + ATP <=> ADP + Orthophosphate + 10-Formyltetrahydrofolate (R00943, EC 6.3.4.3). Catalysed by formate--tetrahydrofolate ligase: H70357_33150.

Formaldehyde assimilation, ribulose monophosphate pathway (module M00345, complete in this genome)
(1) D-Ribulose 5-phosphate + Formaldehyde <=> D-arabino-Hex-3-ulose 6-phosphate (R05338, EC 4.1.2.43). Catalysed by 3-hexulose-6-phosphate synthase: H70357_33735.
(2) D-arabino-Hex-3-ulose 6-phosphate <=> D-Fructose 6-phosphate (R05339, EC 5.3.1.27). Catalysed by 6-phospho-3-hexuloisomerase: H70357_33730.
(3) D-Fructose 6-phosphate <=> D-Fructose 1,6-bisphosphate. Reaction R00756 (H70357_12845), as in step 3 of module M00001.
(4) D-Fructose 1,6-bisphosphate <=> D-Glyceraldehyde 3-phosphate. Reaction R01068 (H70357_11740, H70357_00615), as in step 4 of module M00001.

Assimilatory sulfate reduction, sulfate => H2S (module M00176, complete in this genome)
(1) Sulfate <=> Adenylyl sulfate. ATP + Sulfate <=> Diphosphate + Adenylyl sulfate (R00529, EC 2.7.7.4). Catalysed by sulfate adenylyltransferase: sat (H70357_31630).
(2) Adenylyl sulfate <=> 3'-Phosphoadenylyl sulfate. ATP + Adenylyl sulfate <=> ADP + 3'-Phosphoadenylyl sulfate (R00509, EC 2.7.1.25). Catalysed by adenylylsulfate kinase: H70357_05920.
(3) 3'-Phosphoadenylyl sulfate <=> Sulfite. Thioredoxin + 3'-Phosphoadenylyl sulfate <=> Thioredoxin disulfide + Sulfite + Adenosine 3',5'-bisphosphate (R02021, EC 1.8.4.8). Catalysed by phosphoadenosine phosphosulfate reductase: H70357_31635.
(4) Sulfite <=> Hydrogen sulfide. Hydrogen sulfide + 3 NADP+ + 3 H2O <=> Sulfite + 3 NADPH + 3 H+ (R00858, EC 1.8.1.2). Catalysed by sulfite reductase (NADPH) flavoprotein alpha-component: H70357_22940; sulfite reductase (NADPH) hemoprotein beta-component: H70357_22935.

Glycine cleavage system (module M00621, complete in this genome)
(1) Glycine + Lipoylprotein <=> [Protein]-S8-aminomethyldihydrolipoyllysine + CO2 (R03425, EC 1.4.4.2). Catalysed by glycine cleavage system P protein (glycine dehydrogenase) subunit 1: H70357_32445; glycine cleavage system P protein (glycine dehydrogenase) subunit 2: H70357_32450.
(2) [Protein]-S8-aminomethyldihydrolipoyllysine + Tetrahydrofolate <=> Dihydrolipoylprotein + 5,10-Methylenetetrahydrofolate + Ammonia (R04125, EC 2.1.2.10). Catalysed by glycine cleavage system T protein (aminomethyltransferase): H70357_32440.
(3) Dihydrolipoylprotein <=> Lipoylprotein. Dihydrolipoylprotein + NAD+ <=> Lipoylprotein + NADH + H+ (R03815, EC 1.8.1.4). Catalysed by dihydrolipoyl dehydrogenase: H70357_20135, H70357_24425.
(4) From the substrate of step 2: Glycine + Tetrahydrofolate <=> Ammonia + 5,10-Methylenetetrahydrofolate. Glycine + Tetrahydrofolate + NAD+ <=> 5,10-Methylenetetrahydrofolate + Ammonia + CO2 + NADH + H+ (R01221, EC 1.4.1.27). Catalysed by glycine cleavage system P protein (glycine dehydrogenase) subunit 1: H70357_32445; glycine cleavage system P protein (glycine dehydrogenase) subunit 2: H70357_32450; dihydrolipoyl dehydrogenase: H70357_20135, H70357_24425; glycine cleavage system T protein (aminomethyltransferase): H70357_32440; glycine cleavage system H protein: H70357_32435.

Galactose degradation, Leloir pathway, galactose => alpha-D-glucose-1P (module M00632, complete in this genome)
(1) D-Galactose <=> alpha-D-Galactose (R10619, EC 5.1.3.3). Catalysed by aldose 1-epimerase: H70357_15205, H70357_29205.
(2) alpha-D-Galactose <=> alpha-D-Galactose 1-phosphate. ATP + alpha-D-Galactose <=> ADP + alpha-D-Galactose 1-phosphate (R01092, EC 2.7.1.6). Catalysed by galactokinase: H70357_09595.
(3) alpha-D-Galactose 1-phosphate + UDP-glucose <=> UDP-alpha-D-galactose + D-Glucose 1-phosphate. UDP-glucose + alpha-D-Galactose 1-phosphate <=> D-Glucose 1-phosphate + UDP-alpha-D-galactose (R00955, EC 2.7.7.12). Catalysed by UDPglucose--hexose-1-phosphate uridylyltransferase: H70357_09605.
(4) UDP-alpha-D-galactose <=> UDP-glucose. UDP-glucose <=> UDP-alpha-D-galactose (R00291, EC 5.1.3.2). Catalysed by UDP-glucose 4-epimerase: H70357_09600.

Leucine biosynthesis, 2-oxoisovalerate => 2-oxoisocaproate (module M00432, complete in this genome)
(1) 3-Methyl-2-oxobutanoic acid + Acetyl-CoA <=> alpha-Isopropylmalate. alpha-Isopropylmalate + CoA <=> Acetyl-CoA + 3-Methyl-2-oxobutanoic acid + H2O (R01213, EC 2.3.3.13). Catalysed by 2-isopropylmalate synthase: H70357_05755, H70357_07235, H70357_12945.
(2) alpha-Isopropylmalate => (2R,3S)-3-Isopropylmalate. alpha-Isopropylmalate <=> 2-Isopropylmaleate + H2O (R03968, EC 4.2.1.33). Catalysed by 3-isopropylmalate/(R)-2-methylmalate dehydratase large subunit: H70357_23330; 3-isopropylmalate/(R)-2-methylmalate dehydratase small subunit: H70357_23325. Then: (2R,3S)-3-Isopropylmalate <=> 2-Isopropylmaleate + H2O (R04001, EC 4.2.1.33). Catalysed by 3-isopropylmalate/(R)-2-methylmalate dehydratase large subunit: H70357_23330; 3-isopropylmalate/(R)-2-methylmalate dehydratase small subunit: H70357_23325.
